One subsystem of GCA_030296915.1 (dienerlab/2026_strain_course), a genome-scale metabolic model of an organism or community that the file does not name: 3 reactions and 2 genes.

1. D-mannose-6-phosphate aldose-ketose-isomerase, EC 5.3.1.8
   D-mannose-6-phosphate <-> D-fructose-6-phosphate  (cytosol)
   Genes: AP028031_1_859
   KEGG R00772; MetaNetX MNXR106679

2. D-Mannose 6-phosphate 1,6-phosphomutase, EC 5.4.2.8
   D-mannose-6-phosphate <-> D-Mannose1-phosphate  (cytosol)
   Genes: AP028031_1_194
   KEGG R01818; MetaNetX MNXR101729

3. D-mannose-6-phosphate aldose-ketose-isomerase, EC 5.3.1.8
   D-mannose-6-phosphate <-> 6-O-phosphonato-beta-D-fructofuranose  (cytosol)
   Genes: AP028031_1_859

Genes: AP028031_1_859, AP028031_1_194

Subsystem: beta-1,4-D-mannosyl-N-acetyl-D-glucosamine degradation